Organism: Saccharomyces cerevisiae S288C
Source: YMDB

Proteins:
Probable 1-acyl-sn-glycerol-3-phosphate acyltransferase (SLC1, YDL052C, P33333); Glycerol-3-phosphate O-acyltransferase 1 (GPT1, YBL011W, P32784); Glycerol-3-phosphate O-acyltransferase 2 (GPT2, YKR067W, P36148); Lysophospholipid acyltransferase (ALE1, YOR175C, Q08548); CDP-diacylglycerol--glycerol-3-phosphate 3-phosphatidyltransferase (PGS1, YCL004W, P25578); Phosphatidate cytidylyltransferase (CDS1, YBR029C, P38221); Cardiolipin synthase (CRD1, YDL142C, Q07560); Lipase 5 (TGL5, YOR081C, Q12043); Lipase 4 (TGL4, YKR089C, P36165); Phosphatidylglycerophosphatase GEP4, mitochondrial (GEP4, YHR100C, P38812); Taz1p (N1NWI7); Cld1p (N1P9W4); Mitochondrial distribution and morphology protein 35 (MDM35, YKL053C-A, O60200); Mitochondrial distribution and morphology protein 10 (MDM10, YAL010C, P18409); Maintenance of mitochondrial morphology protein 1 (MMM1, YLL006W, P41800); Mitochondrial distribution and morphology protein 34 (MDM34, YGL219C, P53083); Phosphatidate cytidylyltransferase, mitochondrial (TAM41, YGR046W, P53230); Protein UPS1, mitochondrial (UPS1, YLR193C, Q05776); Lysophosphatidic acid:oleoyl-CoA acyltransferase 1 (LOA1, YPR139C, Q06508); Mitochondrial distribution and morphology protein 12 (MDM12, YOL009C, Q92328)

Metabolites:
Coenzyme A; Glycerol 3-phosphate; Pyrophosphate; LPA(16:0/0:0); Cytidine triphosphate; Palmityl-CoA; Dihydroxyacetone phosphate; Cytidine monophosphate; NADPH; NADP; hexadec-2-enoyl-CoA; palmitoyl-CoA; hydron; water; phosphate; PA(14:1(9Z)/16:0); PA(16:0/16:1(9Z)); CL(14:1(9Z)/16:0/16:1(9Z)/26:0); 1-MLCL(0:0/14:1(9Z)/16:0/16:1(9Z)); 2-MLCL(14:1(9Z)/16:0/16:1(9Z)/0:0); CDP-DG(14:1(9Z)/16:0); CDP-DG(16:1(9Z)/26:0); PGP(14:1(9Z)/16:0); PG(14:1(9Z)/16:0); Glycerone phosphate

Reactions of these enzymes among the pathway's metabolites:
1. PA(14:1(9Z)/16:0) + Hydrogen Ion + Cytidine triphosphate => Pyrophosphate + CDP-DG(14:1(9Z)/16:0); enzyme: Phosphatidate cytidylyltransferase (CDS1), Phosphatidate cytidylyltransferase, mitochondrial (TAM41)
2. CDP-DG(14:1(9Z)/16:0) + Glycerol 3-phosphate => PGP(14:1(9Z)/16:0) + Hydrogen Ion + Cytidine monophosphate; enzyme: CDP-diacylglycerol--glycerol-3-phosphate 3-phosphatidyltransferase (PGS1)
3. PGP(14:1(9Z)/16:0) + Water => Phosphate + PG(14:1(9Z)/16:0); enzyme: Phosphatidylglycerophosphatase GEP4, mitochondrial (GEP4)
4. PG(14:1(9Z)/16:0) + CDP-DG(16:1(9Z)/26:0) => Cytidine monophosphate + Hydrogen Ion + CL(14:1(9Z)/16:0/16:1(9Z)/26:0); enzyme: Cardiolipin synthase (CRD1)
5. CL(14:1(9Z)/16:0/16:1(9Z)/26:0) => 1-MLCL(0:0/14:1(9Z)/16:0/16:1(9Z)); enzyme: Cld1p (N1P9W4)
6. 2-MLCL(14:1(9Z)/16:0/16:1(9Z)/0:0) => CL(14:1(9Z)/16:0/16:1(9Z)/26:0); enzyme: Taz1p (N1NWI7)

Pathway: Cardiolipin Biosynthesis CL(14:1(9Z)/16:0/16:1(9Z)/26:0) (PW011038)